One subsystem of SRR9205581.asm1 (Gibbons-Lab/2021_microbiome_course_data), a genome-scale metabolic model of an organism or community that the file does not name: 27 reactions and 6 genes.
The model file names no subsystems; reactions are grouped by the subsystem or pathway that their identifiers have in BiGG, VMH, KEGG or MetaCyc, so a group may be only a fragment of its pathway.

1. Acetyl-CoA C-acetyltransferase, EC 2.3.1.9
   2 Acetyl-CoA <=> Acetoacetyl-CoA + CoA  (cytosol)

2. Acetyl-CoA C-acyltransferase (hexanoyl-CoA) (r), EC 2.3.1.9
   Acetyl-CoA + Hexanoyl-CoA (n-C6:0CoA) <=> 3-Oxooctanoyl-CoA + CoA  (cytosol)

3. Acetyl-CoA C-acyltransferase (tetradecanoyl-CoA) (r), EC 2.3.1.155, 2.3.1.16, 2.3.1.9
   Acetyl-CoA + Tetradecanoyl-CoA (n-C14:0CoA) <=> 3-Oxohexadecanoyl-CoA + CoA  (cytosol)

4. Acetyl-CoA carboxylase, EC 6.4.1.2
   Acetyl-CoA + ATP + Bicarbonate => ADP + H+ + Malonyl CoA + Phosphate  (cytosol)
   Genes: k141_30_23 or k141_30_25

5. Malonyl-CoA-ACP transacylase, EC 2.3.1.-, 2.3.1.0, 2.3.1.39, 2.3.1.85, 2.3.1.86
   Acyl carrier protein + Malonyl CoA <=> CoA + Malonyl-[acyl-carrier protein]  (cytosol)
   Genes: k141_39_218 or k141_4_5 or (k141_39_218 and k141_4_5)

6. Acyl-CoA dehydrogenase (butanoyl-CoA), EC 1.3.3.6, 1.3.8.1, 1.3.8.7, 1.3.99.-, 1.3.99.3
   Butanoyl-CoA + FAD => Crotonoyl-CoA + FADH2  (cytosol)

7. 3-hydroxyacyl-CoA dehydratase (3-hydroxybutanoyl-CoA), EC 4.2.1.150, 4.2.1.17, 4.2.1.55
   (S)-3-Hydroxybutanoyl-CoA <=> Crotonoyl-CoA + H2O  (cytosol)
   Genes: k141_8_243

8. 3-cis-2-trans-enoyl-CoA isomerase, EC 5.3.3.8
   Tetradecenoyl-CoA (n-C14:1CoA) <=> Trans-Tetradec-2-enoyl-CoA  (cytosol)
   Genes: k141_8_243

9. 3-hydroxyacyl-CoA dehydratase (3-hydroxytetradecanoyl-CoA), EC 4.2.1.17, 4.2.1.74
   (S)-3-Hydroxytetradecanoyl-CoA <=> H2O + Trans-Tetradec-2-enoyl-CoA  (cytosol)
   Genes: k141_8_243

10. 3-cis-2-trans-enoyl-CoA isomerase, EC 5.3.3.8
   Hexadecenoyl-CoA (n-C16:1CoA) <=> Trans-Hexadec-2-enoyl-CoA  (cytosol)
   Genes: k141_8_243

11. 3-hydroxyacyl-CoA dehydratase (3-hydroxyhexadecanoyl-CoA), EC 4.2.1.17, 4.2.1.74
   (S)-3-Hydroxyhexadecanoyl-CoA <=> H2O + Trans-Hexadec-2-enoyl-CoA  (cytosol)
   Genes: k141_8_243

12. 3-cis-2-trans-enoyl-CoA isomerase, EC 5.3.3.8
   Octadecenoyl-CoA (n-C18:1CoA) <=> Trans-Octadec-2-enoyl-CoA  (cytosol)
   Genes: k141_8_243

13. 3-hydroxyacyl-CoA dehydratase (3-hydroxyoctadecanoyl-CoA), EC 4.2.1.134, 4.2.1.17
   (S)-3-Hydroxyoctadecanoyl-CoA <=> H2O + Trans-Octadec-2-enoyl-CoA  (cytosol)
   Genes: k141_8_243

14. 3-hydroxyacyl-CoA dehydratase (3-hydroxyhexanoyl-CoA), EC 4.2.1.17, 4.2.1.74
   (S)-3-Hydroxyhexanoyl-CoA <=> H2O + Trans-Hex-2-enoyl-CoA  (cytosol)
   Genes: k141_8_243

15. 3-hydroxyacyl-CoA dehydratase (3-hydroxyoctanoyl-CoA), EC 4.2.1.17, 4.2.1.74
   (S)-3-Hydroxyoctanoyl-CoA <=> H2O + Trans-Oct-2-enoyl-CoA  (cytosol)
   Genes: k141_8_243

16. 3-hydroxyacyl-CoA dehydratase (3-hydroxydecanoyl-CoA), EC 4.2.1.17, 4.2.1.74
   (S)-3-Hydroxydecanoyl-CoA <=> Trans-Dec-2-enoyl-CoA + H2O  (cytosol)
   Genes: k141_8_243

17. 3-hydroxyacyl-CoA dehydratase (3-hydroxydodecanoyl-CoA), EC 4.2.1.17, 4.2.1.74
   (S)-3-Hydroxydodecanoyl-CoA <=> Trans-Dodec-2-enoyl-CoA + H2O  (cytosol)
   Genes: k141_8_243

18. 3-hydroxyacyl-CoA dehydrogenase (acetoacetyl-CoA), EC 1.1.1.35
   (S)-3-Hydroxybutanoyl-CoA + NAD+ => Acetoacetyl-CoA + H+ + NADH  (cytosol)
   Genes: k141_46_32

19. 3-hydroxyacyl-CoA dehydrogenase (3-oxohexanoyl-CoA), EC 1.1.1.211, 1.1.1.35
   (S)-3-Hydroxyhexanoyl-CoA + NAD+ => 3-Oxohexanoyl-CoA + H+ + NADH  (cytosol)
   Genes: k141_46_32

20. 3-hydroxyacyl-CoA dehydrogenase (3-oxooctanoyl-CoA), EC 1.1.1.211, 1.1.1.35
   (S)-3-Hydroxyoctanoyl-CoA + NAD+ => 3-Oxooctanoyl-CoA + H+ + NADH  (cytosol)
   Genes: k141_46_32

21. 3-hydroxyacyl-CoA dehydrogenase (3-oxodecanoyl-CoA), EC 1.1.1.211, 1.1.1.35
   (S)-3-Hydroxydecanoyl-CoA + NAD+ => 3-Oxodecanoyl-CoA + H+ + NADH  (cytosol)
   Genes: k141_46_32

22. 3-hydroxyacyl-CoA dehydrogenase (3-oxododecanoyl-CoA), EC 1.1.1.211, 1.1.1.35
   (S)-3-Hydroxydodecanoyl-CoA + NAD+ => 3-Oxododecanoyl-CoA + H+ + NADH  (cytosol)
   Genes: k141_46_32

23. 3-hydroxyacyl-CoA dehydrogenase (3-oxotetradecanoyl-CoA), EC 1.1.1.211, 1.1.1.35
   (S)-3-Hydroxytetradecanoyl-CoA + NAD+ => 3-Oxotetradecanoyl-CoA + H+ + NADH  (cytosol)
   Genes: k141_46_32

24. 3-hydroxyacyl-CoA dehydrogenase (3-oxohexadecanoyl-CoA), EC 1.1.1.211, 1.1.1.35
   (S)-3-Hydroxyhexadecanoyl-CoA + NAD+ => 3-Oxohexadecanoyl-CoA + H+ + NADH  (cytosol)
   Genes: k141_46_32

25. Acetyl-CoA C-acyltransferase (3-oxovaleryl-CoA)
   Acetyl-CoA + Propanoyl-CoA <=> 3-Ocopentanoyl-CoA + CoA  (cytosol)

26. 3-hydroxyacyl-CoA dehydrogenase (3-hydroxyacyl-CoA dehydrogenase (3-oxovaleryl-CoA))
   3-Ocopentanoyl-CoA + H+ + NADH <=> 3-Hydroxypentoyl-CoA + NAD+  (cytosol)
   Genes: k141_46_32

27. 3-hydroxyacyl-CoA dehydratase (3-hydroxypentanoyl-CoA)
   3-Hydroxypentoyl-CoA <=> H2O + Pent-2-enoyl-CoA  (cytosol)
   Genes: k141_8_243

Subsystem: Membrane Lipid Metabolism